Pathway: Biosynthesis of cofactors - Alloalcanivorax dieselolei (part 2 of 2)
KEGG pathway adi01240
Organism: Alloalcanivorax dieselolei (Prokaryotes > Bacteria > other Gammaproteobacteria > Alloalcanivorax)
Genes are placed on KEGG's reference pathway by orthology. The organism may not use every step.

Pantothenate biosynthesis, valine/L-aspartate => pantothenate (module M00119, complete in this genome):
Step 2: 3-Methyl-2-oxobutanoic acid => 2-Dehydropantoate. 5,10-Methylenetetrahydrofolate + 3-Methyl-2-oxobutanoic acid + H2O <=> Tetrahydrofolate + 2-Dehydropantoate (R01226, EC 2.1.2.11). Catalysed by 3-methyl-2-oxobutanoate hydroxymethyltransferase: B5T_02677, panB (B5T_03845).
Step 3: 2-Dehydropantoate => (R)-Pantoate. (R)-Pantoate + NADP+ <=> 2-Dehydropantoate + NADPH + H+ (R02472, EC 1.1.1.169). Catalysed by 2-dehydropantoate 2-reductase: B5T_01665, B5T_03453.
Step 4: New starting compound: L-Aspartate => beta-Alanine. L-Aspartate <=> beta-Alanine + CO2 (R00489, EC 4.1.1.11). Catalysed by aspartate 1-decarboxylase: panD (B5T_03847).
Step 5: (R)-Pantoate + beta-Alanine => Pantothenate. ATP + (R)-Pantoate + beta-Alanine <=> AMP + Diphosphate + Pantothenate (R02473, EC 6.3.2.1). Catalysed by pantoate--beta-alanine ligase: panC (B5T_03846).

Coenzyme A biosynthesis, pantothenate => CoA (module M00120, complete in this genome):
Step 1: Pantothenate => D-4'-Phosphopantothenate. ATP + Pantothenate <=> ADP + D-4'-Phosphopantothenate (R03018, EC 2.7.1.33). Catalysed by type III pantothenate kinase: B5T_03811.
Step 2: D-4'-Phosphopantothenate => (R)-4'-Phosphopantothenoyl-L-cysteine. CTP + D-4'-Phosphopantothenate + L-Cysteine <=> CMP + Diphosphate + (R)-4'-Phosphopantothenoyl-L-cysteine (R04231, EC 6.3.2.5). Catalysed by phosphopantothenoylcysteine decarboxylase / phosphopantothenate---cysteine ligase: coaBC (B5T_00189).
Step 3: (R)-4'-Phosphopantothenoyl-L-cysteine => Pantetheine 4'-phosphate. (R)-4'-Phosphopantothenoyl-L-cysteine <=> Pantetheine 4'-phosphate + CO2 (R03269, EC 4.1.1.36). Catalysed by phosphopantothenoylcysteine decarboxylase / phosphopantothenate---cysteine ligase: coaBC.
Step 4: Pantetheine 4'-phosphate => Dephospho-CoA. ATP + Pantetheine 4'-phosphate <=> Diphosphate + Dephospho-CoA (R03035, EC 2.7.7.3). Catalysed by pantetheine-phosphate adenylyltransferase: coaD (B5T_00034).
Step 5: Dephospho-CoA => CoA. ATP + Dephospho-CoA <=> ADP + CoA (R00130, EC 2.7.1.24). Catalysed by dephospho-CoA kinase: coaE (B5T_03475).

Biotin biosynthesis, pimeloyl-ACP/CoA => biotin (module M00123, complete in this genome):
Step 1: Pimeloyl-[acyl-carrier protein] => 8-Amino-7-oxononanoate. Pimeloyl-[acyl-carrier protein] + L-Alanine <=> 8-Amino-7-oxononanoate + Acyl-carrier protein + CO2 (R10124, EC 2.3.1.47). Catalysed by 8-amino-7-oxononanoate synthase: bioF (B5T_03957).
Step 2: New starting compound: Pimeloyl-CoA => 8-Amino-7-oxononanoate. Pimeloyl-CoA + L-Alanine <=> 8-Amino-7-oxononanoate + CoA + CO2 (R03210, EC 2.3.1.47). Catalysed by 8-amino-7-oxononanoate synthase: bioF.
Step 3: 8-Amino-7-oxononanoate => 7,8-Diaminononanoate. S-Adenosyl-L-methionine + 8-Amino-7-oxononanoate <=> S-Adenosyl-4-methylthio-2-oxobutanoate + 7,8-Diaminononanoate (R03231, EC 2.6.1.62). Catalysed by adenosylmethionine---8-amino-7-oxononanoate aminotransferase: bioA (B5T_00487).
Step 4: 7,8-Diaminononanoate => Dethiobiotin. ATP + 7,8-Diaminononanoate + CO2 <=> ADP + Orthophosphate + Dethiobiotin (R03182, EC 6.3.3.3). Catalysed by dethiobiotin synthetase: bioD (B5T_03953).
Step 5: Dethiobiotin => Biotin. Dethiobiotin + Sulfur donor + 2 S-Adenosyl-L-methionine + 2 e- + 2 H+ <=> Biotin + 2 L-Methionine + 2 5'-Deoxyadenosine (R01078, EC 2.8.1.6). Catalysed by biotin synthase: bioB (B5T_03958).

Adenine ribonucleotide biosynthesis, IMP => ADP,ATP (module M00049, complete in this genome):
Step 1: IMP => N6-(1,2-Dicarboxyethyl)-AMP. GTP + IMP + L-Aspartate <=> GDP + Orthophosphate + N6-(1,2-Dicarboxyethyl)-AMP (R01135, EC 6.3.4.4). Catalysed by adenylosuccinate synthase: purA (B5T_00780).
Step 2: N6-(1,2-Dicarboxyethyl)-AMP => AMP. N6-(1,2-Dicarboxyethyl)-AMP <=> Fumarate + AMP (R01083, EC 4.3.2.2). Catalysed by adenylosuccinate lyase: purB (B5T_01976).
Step 3: AMP => ADP. ATP + AMP <=> 2 ADP (R00127, EC 2.7.4.3). Catalysed by adenylate kinase: adk (B5T_01556), B5T_03112.
Step 4: ADP => ATP. ATP + NDP <=> ADP + Nucleoside triphosphate (R00331, EC 2.7.4.6). Catalysed by nucleoside-diphosphate kinase: ndk.

Lipoic acid biosynthesis, plants and bacteria, octanoyl-ACP => dihydrolipoyl-E2/H (module M00881, complete in this genome):
Step 1: Octanoyl-[acp] => [Lipoyl-carrier protein E2]-N6-octanoyl-L-lysine. Octanoyl-[acp] + Lipoyl-carrier protein E2 <=> [Lipoyl-carrier protein E2]-N6-octanoyl-L-lysine + Acyl-carrier protein (R12427, EC 2.3.1.181). Catalysed by lipoyl(octanoyl) transferase: lipB (B5T_01073).
Step 2: [Lipoyl-carrier protein E2]-N6-octanoyl-L-lysine => Enzyme N6-(dihydrolipoyl)lysine. [Lipoyl-carrier protein E2]-N6-octanoyl-L-lysine + [Fe-S] cluster scaffold protein carrying a [4Fe-4S]2+ cluster + 2 S-Adenosyl-L-methionine + 2 Reduced [2Fe-2S] ferredoxin + 8 H+ <=> Enzyme N6-(dihydrolipoyl)lysine + [Fe-S] cluster scaffold protein + 2 Hydrogen sulfide + 4 Fe2+ + 2 L-Methionine + 2 5'-Deoxyadenosine + 2 Oxidized [2Fe-2S] ferredoxin (R12423, EC 2.8.1.8). Catalysed by lipoyl synthase: lipA (B5T_01072).
Step 3: From the substrate of step 1: Octanoyl-[acp] => [Glycine cleavage system H]-N6-octanoyl-L-lysine. Octanoyl-[acp] + Glycine cleavage system H <=> [Glycine cleavage system H]-N6-octanoyl-L-lysine + Acyl-carrier protein (R12428, EC 2.3.1.181). Catalysed by lipoyl(octanoyl) transferase: lipB.
Step 4: [Glycine cleavage system H]-N6-octanoyl-L-lysine => Dihydrolipoylprotein. [Glycine cleavage system H]-N6-octanoyl-L-lysine + [Fe-S] cluster scaffold protein carrying a [4Fe-4S]2+ cluster + 2 S-Adenosyl-L-methionine + 2 Reduced [2Fe-2S] ferredoxin + 8 H+ <=> Dihydrolipoylprotein + [Fe-S] cluster scaffold protein + 2 Hydrogen sulfide + 4 Fe2+ + 2 L-Methionine + 2 5'-Deoxyadenosine + 2 Oxidized [2Fe-2S] ferredoxin (R12424, EC 2.8.1.8). Catalysed by lipoyl synthase: lipA.

Glutathione biosynthesis, glutamate => glutathione (module M00118, complete in this genome):
Step 1: L-Glutamate => gamma-L-Glutamyl-L-cysteine. ATP + L-Glutamate + L-Cysteine <=> ADP + Orthophosphate + gamma-L-Glutamyl-L-cysteine (R00894, EC 6.3.2.2). Catalysed by glutamate---cysteine ligase: gshA (B5T_00500).
Step 2: gamma-L-Glutamyl-L-cysteine => Glutathione. ATP + gamma-L-Glutamyl-L-cysteine + Glycine <=> ADP + Orthophosphate + Glutathione (R00497, EC 6.3.2.3). Catalysed by glutathione synthase: gshB (B5T_00069).

De novo pyrimidine biosynthesis, glutamine (+ PRPP) => UMP (module M00051, partly present):
Step 1: L-Glutamine => Carbamoyl phosphate. 2 ATP + L-Glutamine + HCO3- + H2O <=> 2 ADP + Orthophosphate + L-Glutamate + Carbamoyl phosphate (R00575, EC 6.3.5.5). Catalysed by carbamoyl-phosphate synthase large subunit: carB (B5T_03869); carbamoyl-phosphate synthase small subunit: carA (B5T_03870).
Step 2: Carbamoyl phosphate => N-Carbamoyl-L-aspartate. Carbamoyl phosphate + L-Aspartate <=> Orthophosphate + N-Carbamoyl-L-aspartate (R01397, EC 2.1.3.2). Catalysed by aspartate carbamoyltransferase catalytic subunit: pyrB (B5T_00076).
Step 3: N-Carbamoyl-L-aspartate => (S)-Dihydroorotate. (S)-Dihydroorotate + H2O <=> N-Carbamoyl-L-aspartate (R01993, EC 3.5.2.3). Catalysed by dihydroorotase: pyrC-2 (B5T_00077), pyrC (B5T_03025), B5T_03331, B5T_03930, B5T_04405.
Step 4: (S)-Dihydroorotate => Orotate. (S)-Dihydroorotate + Quinone <=> Orotate + Hydroquinone (R01868, EC 1.3.5.2). Catalysed by dihydroorotate dehydrogenase: pyrD (B5T_01811).
Step 5: Orotate + 5-Phospho-alpha-D-ribose 1-diphosphate => Orotidine 5'-phosphate. Orotidine 5'-phosphate + Diphosphate <=> Orotate + 5-Phospho-alpha-D-ribose 1-diphosphate (R01870, EC 2.4.2.10). Catalysed by orotate phosphoribosyltransferase: pyrE (B5T_00183).
Step 6: Orotidine 5'-phosphate => UMP. Orotidine 5'-phosphate <=> UMP + CO2 (R00965, EC 4.1.1.23). Catalysed by orotidine-5'-phosphate decarboxylase: pyrF (B5T_02970).

Pyridoxal phosphate biosynthesis, erythrose-4P => pyridoxal-P (module M00124, partly present):
Step 1: D-Erythrose 4-phosphate <=> 4-Phospho-D-erythronate. Reaction R01825. No gene is listed for this step.
Step 2: 4-Phospho-D-erythronate <=> 2-Oxo-3-hydroxy-4-phosphobutanoate. 4-Phospho-D-erythronate + NAD+ <=> 2-Oxo-3-hydroxy-4-phosphobutanoate + NADH + H+ (R04210, EC 1.1.1.290). Catalysed by erythronate-4-phosphate dehydrogenase: pdxB (B5T_01956).
Step 3: 2-Oxo-3-hydroxy-4-phosphobutanoate <=> O-Phospho-4-hydroxy-L-threonine. O-Phospho-4-hydroxy-L-threonine + 2-Oxoglutarate <=> 2-Oxo-3-hydroxy-4-phosphobutanoate + L-Glutamate (R05085, EC 2.6.1.52). Catalysed by phosphoserine aminotransferase: serC (B5T_02979).
Step 4: O-Phospho-4-hydroxy-L-threonine => 2-Amino-3-oxo-4-phosphonooxybutyrate. O-Phospho-4-hydroxy-L-threonine + NAD+ <=> 2-Amino-3-oxo-4-phosphonooxybutyrate + NADH + H+ (R05681, EC 1.1.1.262). Catalysed by 4-hydroxythreonine-4-phosphate dehydrogenase: pdxA (B5T_00979).
Step 5: 2-Amino-3-oxo-4-phosphonooxybutyrate => 3-Amino-2-oxopropyl phosphate. 2-Amino-3-oxo-4-phosphonooxybutyrate <=> 3-Amino-2-oxopropyl phosphate + CO2 (R07406, EC 1.1.1.262). Catalysed by 4-hydroxythreonine-4-phosphate dehydrogenase: pdxA.
Step 6: 3-Amino-2-oxopropyl phosphate => Pyridoxine phosphate. 3-Amino-2-oxopropyl phosphate + 1-Deoxy-D-xylulose 5-phosphate <=> Pyridoxine phosphate + Orthophosphate + 2 H2O (R05838, EC 2.6.99.2). Catalysed by pyridoxine 5-phosphate synthase: pdxJ (B5T_01541).
Step 7: Pyridoxine phosphate => Pyridoxal phosphate. Pyridoxine phosphate + Oxygen <=> Hydrogen peroxide + Pyridoxal phosphate (R00278, EC 1.4.3.5). Catalysed by pyridoxamine 5'-phosphate oxidase: pdxH (B5T_00725).

Thiamine biosynthesis, prokaryotes, AIR (+ DXP/glycine) => TMP/TPP (module M00895, partly present):
Step 1: Sulfur-carrier protein => Adenylyl-[sulfur-carrier protein]. Reaction R07459. No gene is listed for this step.
Step 2: Adenylyl-[sulfur-carrier protein] => Thiocarboxy-[sulfur-carrier protein]. Reaction R07461. No gene is listed for this step.
Step 3: New starting compound: Glycine => Iminoglycine. Glycine + Oxygen <=> Iminoglycine + Hydrogen peroxide (R07463, EC 1.4.3.19). Catalysed by glycine oxidase: B5T_03711.
Step 4: 1-Deoxy-D-xylulose 5-phosphate + Iminoglycine + Thiocarboxy-[sulfur-carrier protein] => 2-[(2R,5Z)-2-Carboxy-4-methylthiazol-5(2H)-ylidene]ethyl phosphate. 1-Deoxy-D-xylulose 5-phosphate + Iminoglycine + Thiocarboxy-[sulfur-carrier protein] <=> 2-[(2R,5Z)-2-Carboxy-4-methylthiazol-5(2H)-ylidene]ethyl phosphate + Sulfur-carrier protein + 2 H2O (R10247, EC 2.8.1.10). Catalysed by thiazole synthase: thiG (B5T_00228).
Step 5: 2-[(2R,5Z)-2-Carboxy-4-methylthiazol-5(2H)-ylidene]ethyl phosphate => 2-(2-Carboxy-4-methylthiazol-5-yl)ethyl phosphate. Reaction R09977. No gene is listed for this step.
Step 6: New starting compound: Aminoimidazole ribotide => 4-Amino-2-methyl-5-(phosphooxymethyl)pyrimidine. Aminoimidazole ribotide + S-Adenosyl-L-methionine <=> 4-Amino-2-methyl-5-(phosphooxymethyl)pyrimidine + 5'-Deoxyadenosine + L-Methionine + Formate + CO (R03472, EC 4.1.99.17). Catalysed by phosphomethylpyrimidine synthase: thiC (B5T_00662).
Step 7: 4-Amino-2-methyl-5-(phosphooxymethyl)pyrimidine => 4-Amino-5-hydroxymethyl-2-methylpyrimidine diphosphate. ATP + 4-Amino-2-methyl-5-(phosphooxymethyl)pyrimidine <=> ADP + 4-Amino-5-hydroxymethyl-2-methylpyrimidine diphosphate (R04509, EC 2.7.4.7). Catalysed by hydroxymethylpyrimidine/phosphomethylpyrimidine kinase: thiD (B5T_03826).
Step 8: 4-Amino-5-hydroxymethyl-2-methylpyrimidine diphosphate + 2-(2-Carboxy-4-methylthiazol-5-yl)ethyl phosphate => Thiamin monophosphate. 4-Amino-5-hydroxymethyl-2-methylpyrimidine diphosphate + 2-(2-Carboxy-4-methylthiazol-5-yl)ethyl phosphate <=> Thiamin monophosphate + Diphosphate + CO2 (R10712, EC 2.5.1.3). Catalysed by thiamine-phosphate pyrophosphorylase: thiE (B5T_03827).
Step 9: Thiamin monophosphate => Thiamin diphosphate. ATP + Thiamin monophosphate <=> ADP + Thiamin diphosphate (R00617, EC 2.7.4.16). Catalysed by thiamine-monophosphate kinase: thiL (B5T_00864).

Ascorbate biosynthesis, animals, glucose-1P => ascorbate (module M00129, partly present):
Step 1: D-Glucose 1-phosphate => UDP-glucose. UTP + D-Glucose 1-phosphate <=> Diphosphate + UDP-glucose (R00289, EC 2.7.7.9). Catalysed by UTP--glucose-1-phosphate uridylyltransferase: galU (B5T_01746).
Step 2: UDP-glucose => UDP-glucuronate. UDP-glucose + H2O + 2 NAD+ <=> UDP-glucuronate + 2 NADH + 2 H+ (R00286, EC 1.1.1.22). Catalysed by UDPglucose 6-dehydrogenase: ugd2 (B5T_01747), B5T_01750.
Step 3: UDP-glucuronate => beta-D-Glucuronoside. Reaction R01383. No gene is listed for this step.
Step 4: beta-D-Glucuronoside => D-Glucuronate. Reaction R01478. No gene is listed for this step.
Step 5: D-Glucuronate => L-Gulonate. L-Gulonate + NADP+ <=> D-Glucuronate + NADPH + H+ (R01481, EC 1.1.1.2). Catalysed by alcohol dehydrogenase (NADP+): akr1a1 (B5T_00396).
Step 6: L-Gulonate => L-Gulono-1,4-lactone. L-Gulono-1,4-lactone + H2O <=> L-Gulonate (R02933, EC 3.1.1.17). Catalysed by gluconolactonase: B5T_01627.
Step 7: L-Gulono-1,4-lactone => Ascorbate. Reaction R03184 then R00647 or R10053. No gene is listed for this step.

Molybdenum cofactor biosynthesis, GTP => molybdenum cofactor (module M00880, partly present):
Step 1: GTP => (8S)-3',8-Cyclo-7,8-dihydroguanosine 5'-triphosphate. GTP + S-Adenosyl-L-methionine + Reduced acceptor <=> (8S)-3',8-Cyclo-7,8-dihydroguanosine 5'-triphosphate + 5'-Deoxyadenosine + L-Methionine + Acceptor (R09394, EC 4.1.99.22). Catalysed by GTP 3',8-cyclase: moaA (B5T_00604), moaA (B5T_02844).
Step 2: (8S)-3',8-Cyclo-7,8-dihydroguanosine 5'-triphosphate => Precursor Z. (8S)-3',8-Cyclo-7,8-dihydroguanosine 5'-triphosphate + H2O <=> Precursor Z + Diphosphate (R11372, EC 4.6.1.17). Catalysed by cyclic pyranopterin monophosphate synthase: moaC (B5T_00606).
Step 3: Precursor Z => Molybdopterin. Precursor Z + 2 Thiocarboxy-[sulfur-carrier protein] <=> Molybdopterin + 2 Sulfur-carrier protein (R09395, EC 2.8.1.12). Catalysed by molybdopterin synthase catalytic subunit: moaE (B5T_00605), moaE (B5T_02843).
Step 4: Molybdopterin => Adenylated molybdopterin. Reaction R09726. No gene is listed for this step.
Step 5: Adenylated molybdopterin => Molybdoenzyme molybdenum cofactor. Adenylated molybdopterin + Molybdate <=> Molybdoenzyme molybdenum cofactor + AMP + H2O (R09735, EC 2.10.1.1). Catalysed by molybdopterin molybdotransferase: moeA (B5T_00607).

C1-unit interconversion, prokaryotes (module M00140, partly present):
Step 1: Tetrahydrofolate => 5,10-Methylenetetrahydrofolate. 5,10-Methylenetetrahydrofolate + Glycine + H2O <=> Tetrahydrofolate + L-Serine (R00945, EC 2.1.2.1). Catalysed by glycine hydroxymethyltransferase: glyA (B5T_00815).
Step 2: 5,10-Methylenetetrahydrofolate <=> 5,10-Methenyltetrahydrofolate. 5,10-Methylenetetrahydrofolate + NADP+ <=> 5,10-Methenyltetrahydrofolate + NADPH (R01220, EC 1.5.1.5). Catalysed by methylenetetrahydrofolate dehydrogenase (NADP+) / methenyltetrahydrofolate cyclohydrolase: hmd (B5T_02383).
Step 3: 5,10-Methenyltetrahydrofolate <=> 10-Formyltetrahydrofolate. 5,10-Methenyltetrahydrofolate + H2O <=> 10-Formyltetrahydrofolate + H+ (R01655, EC 3.5.4.9). Catalysed by methylenetetrahydrofolate dehydrogenase (NADP+) / methenyltetrahydrofolate cyclohydrolase: hmd.
Step 4: 10-Formyltetrahydrofolate => Tetrahydrofolate. Reaction R00943. No gene is listed for this step.

Further reactions:
Sirohydrochlorin => Cobalt-sirohydrochlorin. Sirohydrochlorin + Cobalt ion <=> Cobalt-sirohydrochlorin + 2 H+ (R05807, EC 4.99.1.3). Catalysed by sirohydrochlorin cobaltochelatase: B5T_04076.
Cobyrinate => Cob(II)yrinate a,c diamide. Cobyrinate + 2 L-Glutamine + 2 ATP + 2 H2O <=> Cob(II)yrinate a,c diamide + 2 L-Glutamate + 2 ADP + 2 Orthophosphate (R05815, EC 6.3.5.11). Catalysed by cobyrinic acid a,c-diamide synthase: B5T_04139.
Hydrogenobyrinate => Hydrogenobyrinate a,c diamide. Hydrogenobyrinate + 2 L-Glutamine + 2 ATP + 2 H2O <=> Hydrogenobyrinate a,c diamide + 2 Orthophosphate + 2 L-Glutamate + 2 ADP (R05224, EC 6.3.5.9). Catalysed by cobyrinic acid a,c-diamide synthase: B5T_04139.
Hydrogenobyrinate a,c diamide => Cob(II)yrinate a,c diamide. Hydrogenobyrinate a,c diamide + Cobalt ion + ATP + H2O <=> Cob(II)yrinate a,c diamide + Orthophosphate + ADP + H+ (R05227, EC 6.6.1.2). Catalysed by cobaltochelatase CobN: cobN (B5T_02529).
Demethylmenaquinol => Menaquinol. Demethylmenaquinol + S-Adenosyl-L-methionine <=> Menaquinol + S-Adenosyl-L-homocysteine (R09736, EC 2.1.1.163). Catalysed by demethylmenaquinone methyltransferase / 2-methoxy-6-polyprenyl-1,4-benzoquinol methylase: ubiE.
Coproporphyrin III => Fe-coproporphyrin III. Fe-coproporphyrin III + 2 H+ <=> Coproporphyrin III + Fe2+ (R11329, EC 4.99.1.9). Catalysed by protoporphyrin/coproporphyrin ferrochelatase: hemH.
Thiamin monophosphate => Thiamine. Thiamin monophosphate + H2O <=> Thiamine + Orthophosphate (R02135, EC 3.1.3.1). Catalysed by alkaline phosphatase: B5T_00783, B5T_00784.
(2R)-O-Phospho-3-sulfolactate => (2R)-3-Sulfolactate. (2R)-O-Phospho-3-sulfolactate + H2O <=> (2R)-3-Sulfolactate + Orthophosphate (R05789, EC 3.1.3.71). Catalysed by 2-phosphosulfolactate phosphatase: B5T_03960.
3-Aminopropanal => beta-Alanine. 3-Aminopropanal + NAD+ + H2O <=> beta-Alanine + NADH + H+ (R00904, EC 1.2.1.3). Catalysed by aldehyde dehydrogenase (NAD+): aldh1 (B5T_01630).
8-Amino-7-(carboxyamino)nonanoate => Dethiobiotin. 8-Amino-7-(carboxyamino)nonanoate + ATP <=> Dethiobiotin + ADP + Orthophosphate (R12934, EC 6.3.3.3). Catalysed by dethiobiotin synthetase: bioD.
Chorismate => 4-Amino-4-deoxychorismate. Chorismate + L-Glutamine <=> 4-Amino-4-deoxychorismate + L-Glutamate (R01716, EC 2.6.1.85). Catalysed by para-aminobenzoate synthetase component I: B5T_02365.
4-Amino-4-deoxychorismate => 4-Aminobenzoate. 4-Amino-4-deoxychorismate <=> 4-Aminobenzoate + Pyruvate (R05553, EC 4.1.3.38). Catalysed by 4-amino-4-deoxychorismate lyase: pabC (B5T_02728).
Phylloquinone => Phylloquinol. Phylloquinone + NADH + H+ <=> Phylloquinol + NAD+ (R03816, EC 1.6.5.2). Catalysed by NAD(P)H dehydrogenase (quinone): B5T_03358; NAD(P)H dehydrogenase (quinone): wrbA (B5T_01874), B5T_03314, wrbA (B5T_03911).
Heme => Heme O. Heme + H2O + trans,trans-Farnesyl diphosphate <=> Heme O + Diphosphate (R07411, EC 2.5.1.141). Catalysed by heme o synthase: idsA (B5T_01129).
Heme O => Heme A. Heme O + H2O + 2 Acceptor <=> Heme A + 2 Reduced acceptor (R07412, EC 1.17.99.9). Catalysed by heme a synthase: ctaA (B5T_01130).
GTP => 7,8-Dihydroneopterin 3'-triphosphate. GTP + H2O <=> 7,8-Dihydroneopterin 3'-triphosphate + Formate (R00424, EC 3.5.4.16). Catalysed by GTP cyclohydrolase IB: B5T_00890.
4-Methyl-5-(2-phosphooxyethyl)thiazole + 4-Amino-5-hydroxymethyl-2-methylpyrimidine diphosphate => Thiamin monophosphate. 4-Amino-5-hydroxymethyl-2-methylpyrimidine diphosphate + 4-Methyl-5-(2-phosphooxyethyl)thiazole <=> Diphosphate + Thiamin monophosphate (R03223, EC 2.5.1.3). Catalysed by thiamine-phosphate pyrophosphorylase: thiE.
Menaquinone => Menaquinol. Menaquinone + H+ + NADH <=> Menaquinol + NAD+ (R02964, EC 1.6.5.2). Catalysed by NAD(P)H dehydrogenase (quinone): B5T_03358; NAD(P)H dehydrogenase (quinone): wrbA, B5T_03314.
NAD+ => NADP+. ATP + NAD+ <=> ADP + NADP+ (R00104, EC 2.7.1.23). Catalysed by NAD+ kinase: yfjB (B5T_01807).
Dihydrofolate <=> Folate. Dihydrofolate + NAD+ <=> Folate + NADH + H+ (R02235, EC 1.5.1.3). Catalysed by dihydrofolate reductase: folA.
Folate => Tetrahydrofolate. Tetrahydrofolate + 2 NAD+ <=> Folate + 2 NADH + 2 H+ (R00937, EC 1.5.1.3). Catalysed by dihydrofolate reductase: folA.
Tetrahydrofolate <=> THF-L-glutamate. ATP + Tetrahydrofolate + L-Glutamate <=> ADP + Orthophosphate + THF-L-glutamate (R00942, EC 6.3.2.17). Catalysed by dihydrofolate synthase / folylpolyglutamate synthase: folC.
Folate => Tetrahydrofolate. Tetrahydrofolate + 2 NADP+ <=> Folate + 2 NADPH + 2 H+ (R00940, EC 1.5.1.3). Catalysed by dihydrofolate reductase: folA.
Dihydrofolate <=> Folate. Dihydrofolate + NADP+ <=> Folate + NADPH + H+ (R02236, EC 1.5.1.3). Catalysed by dihydrofolate reductase: folA.
4-Amino-5-hydroxymethyl-2-methylpyrimidine => 4-Amino-2-methyl-5-(phosphooxymethyl)pyrimidine. ATP + 4-Amino-5-hydroxymethyl-2-methylpyrimidine <=> ADP + 4-Amino-2-methyl-5-(phosphooxymethyl)pyrimidine (R03471, EC 2.7.1.49). Catalysed by hydroxymethylpyrimidine/phosphomethylpyrimidine kinase: thiD.
Enzyme N6-(dihydrolipoyl)lysine <=> Enzyme N6-(lipoyl)lysine. Enzyme N6-(dihydrolipoyl)lysine + NAD+ <=> Enzyme N6-(lipoyl)lysine + NADH + H+ (R07618, EC 1.8.1.4). Catalysed by dihydrolipoyl dehydrogenase: lpdG (B5T_02681).
L-Methionine => S-Adenosyl-L-methionine. Orthophosphate + Diphosphate + S-Adenosyl-L-methionine <=> ATP + L-Methionine + H2O (R00177, EC 2.5.1.6). Catalysed by S-adenosylmethionine synthetase: metK (B5T_00254).
Nicotinate => Nicotinate D-ribonucleotide. Nicotinate D-ribonucleotide + Diphosphate + ADP + Orthophosphate <=> Nicotinate + 5-Phospho-alpha-D-ribose 1-diphosphate + ATP + H2O + H+ (R01724, EC 6.3.4.21). Catalysed by nicotinate phosphoribosyltransferase: pncB (B5T_00920).
Cob(I)alamin => Cobamide coenzyme. ATP + Cob(I)alamin <=> Triphosphate + Cobamide coenzyme (R01492, EC 2.5.1.17). Catalysed by cob(I)alamin adenosyltransferase: B5T_03454; cob(I)alamin adenosyltransferase: B5T_04138.
Biopterin => Tetrahydrobiopterin. Tetrahydrobiopterin + 2 NADP+ <=> Biopterin + 2 NADPH + 2 H+ (R01812, EC 1.5.1.33). Catalysed by pteridine reductase: B5T_00970.
L-Cysteine => [Enzyme]-S-sulfanylcysteine. [Enzyme]-cysteine + L-Cysteine <=> [Enzyme]-S-sulfanylcysteine + L-Alanine (R07460, EC 2.8.1.7). Catalysed by cysteine desulfurase: iscS (B5T_01181).
Biopterin => 7,8-Dihydrobiopterin. 7,8-Dihydrobiopterin + NADP+ <=> Biopterin + NADPH + H+ (R12644, EC 1.5.1.33). Catalysed by pteridine reductase: B5T_00970.
7,8-Dihydrobiopterin => Tetrahydrobiopterin. Tetrahydrobiopterin + NADP+ <=> 7,8-Dihydrobiopterin + NADPH + H+ (R11765, EC 1.5.1.3, 1.5.1.33). Catalysed by dihydrofolate reductase: folA; pteridine reductase: B5T_00970.
THF-polyglutamate <=> THF-polyglutamate. ATP + THF-polyglutamate(n) + L-Glutamate <=> ADP + Orthophosphate + THF-polyglutamate(n+1) (R04241, EC 6.3.2.17). Catalysed by dihydrofolate synthase / folylpolyglutamate synthase: folC.

Other genes on the map:
yhbT (B5T_03057): Sterol-binding domain protein [K24843]

Modules complete in this genome:
Riboflavin biosynthesis, plants and bacteria, GTP => riboflavin/FMN/FAD (M00125)
Tetrahydrofolate biosynthesis, GTP => THF (M00126)
Adenine ribonucleotide biosynthesis, IMP => ADP,ATP (M00049)
Pyrimidine ribonucleotide biosynthesis, UMP => UDP/UTP,CDP/CTP (M00052)
NAD biosynthesis, aspartate => quinolinate => NAD (M00115)
Ubiquinone biosynthesis, prokaryotes, chorismate (+ polyprenyl-PP) => ubiquinol (M00117)
Glutathione biosynthesis, glutamate => glutathione (M00118)
Pantothenate biosynthesis, valine/L-aspartate => pantothenate (M00119)
Coenzyme A biosynthesis, pantothenate => CoA (M00120)
Heme biosynthesis, plants and bacteria, glutamate => heme (M00121)
Cobalamin biosynthesis, cobyrinate a,c-diamide => cobalamin (M00122)
Biotin biosynthesis, pimeloyl-ACP/CoA => biotin (M00123)
Pimeloyl-ACP biosynthesis, BioC-BioH pathway, malonyl-ACP => pimeloyl-ACP (M00572)
Siroheme biosynthesis, glutamyl-tRNA => siroheme (M00846)
Lipoic acid biosynthesis, plants and bacteria, octanoyl-ACP => dihydrolipoyl-E2/H (M00881)
Ubiquinone biosynthesis, O2-independent, prokaryotes, chorismate (+ polyprenyl-PP) => ubiquinol (M00989)
